Degradation of aromatic compounds - Amycolatopsis mediterranei U32
KEGG pathway amd01220
Organism: Amycolatopsis mediterranei U32 (Prokaryotes > Bacteria > Actinomycetota > Amycolatopsis)
The steps and any description are KEGG's general ones. This genome's genes are matched to them by orthology.
Class: Pathway map

Trans-cinnamate degradation, trans-cinnamate => acetyl-CoA (module M00545, complete in this genome)
(1) trans-Cinnamate => cis-3-(3-Carboxyethenyl)-3,5-cyclohexadiene-1,2-diol. trans-Cinnamate + Oxygen + NADH + H+ <=> cis-3-(3-Carboxyethenyl)-3,5-cyclohexadiene-1,2-diol + NAD+ (R06783, EC 1.14.12.19). Catalysed by 3-phenylpropionate/trans-cinnamate dioxygenase ferredoxin reductase component: hcaD (AMED_0391), AMED_1829, AMED_4383; 3-phenylpropionate/trans-cinnamate dioxygenase ferredoxin component: hcaC (AMED_7562), hcaC (AMED_7994).
(2) cis-3-(3-Carboxyethenyl)-3,5-cyclohexadiene-1,2-diol => trans-2,3-Dihydroxycinnamate. Reaction R06785. No gene is listed for this step.
(3) From the substrate of step 1: trans-Cinnamate => trans-3-Hydroxycinnamate. Reaction R06781. No gene is listed for this step.
(4) trans-3-Hydroxycinnamate => trans-2,3-Dihydroxycinnamate. trans-3-Hydroxycinnamate + Oxygen + NADH + H+ <=> trans-2,3-Dihydroxycinnamate + H2O + NAD+ (R06787, EC 1.14.13.127). Catalysed by 3-(3-hydroxy-phenyl)propionate hydroxylase: mhpA (AMED_5351).
(5) trans-2,3-Dihydroxycinnamate => 2-Hydroxy-6-ketononatrienedioate. trans-2,3-Dihydroxycinnamate + Oxygen <=> 2-Hydroxy-6-ketononatrienedioate (R06788, EC 1.13.11.16). Catalysed by 2,3-dihydroxyphenylpropionate 1,2-dioxygenase: mhpB (AMED_5706).
(6) 2-Hydroxy-6-ketononatrienedioate => 2-Hydroxy-2,4-pentadienoate. 2-Hydroxy-6-ketononatrienedioate + H2O <=> 2-Hydroxy-2,4-pentadienoate + Fumarate (R06789, EC 3.7.1.14). Catalysed by 2-hydroxy-6-oxonona-2,4-dienedioate hydrolase: mhpC (AMED_5705).
(7) 2-Hydroxy-2,4-pentadienoate => 4-Hydroxy-2-oxopentanoate. 2-Hydroxy-2,4-pentadienoate + H2O <=> 4-Hydroxy-2-oxopentanoate (R02601, EC 4.2.1.80). Catalysed by 2-keto-4-pentenoate hydratase: AMED_8623.
(8) 4-Hydroxy-2-oxopentanoate => Acetaldehyde. Acetaldehyde + Pyruvate <=> 4-Hydroxy-2-oxopentanoate (R00750, EC 4.1.3.39). Catalysed by 4-hydroxy 2-oxovalerate aldolase: mhpE (AMED_4220).
(9) Acetaldehyde => Acetyl-CoA. Acetaldehyde + CoA + NAD+ <=> Acetyl-CoA + NADH + H+ (R00228, EC 1.2.1.10). Catalysed by acetaldehyde dehydrogenase: mhpF (AMED_4219).

Catechol meta-cleavage, catechol => acetyl-CoA / 4-methylcatechol => propanoyl-CoA (module M00569, partly present)
(1) Catechol => 2-Hydroxymuconate semialdehyde. Catechol + Oxygen <=> 2-Hydroxymuconate semialdehyde (R00816, EC 1.13.11.2). Catalysed by catechol 2,3-dioxygenase: AMED_7313.
(2) 2-Hydroxymuconate semialdehyde => 2-Hydroxymuconate. Reaction R02762. No gene is listed for this step.
(3) 2-Hydroxymuconate <=> gamma-Oxalocrotonate (R03966, EC 5.3.2.6). Catalysed by 4-oxalocrotonate tautomerase: AMED_8858.
(4) gamma-Oxalocrotonate => 2-Hydroxy-2,4-pentadienoate. gamma-Oxalocrotonate <=> 2-Hydroxy-2,4-pentadienoate + CO2 (R02602, EC 4.1.1.77). Catalysed by 2-oxo-3-hexenedioate decarboxylase: AMED_8622.
(5) 2-Hydroxy-2,4-pentadienoate => 4-Hydroxy-2-oxopentanoate. Reaction R02601 (AMED_8623), as in step 7 of module M00545.
(6) 4-Hydroxy-2-oxopentanoate => Pyruvate + Acetaldehyde. Reaction R00750 (mhpE), as in step 8 of module M00545.
(7) Acetaldehyde => Acetyl-CoA. Reaction R00228 (mhpF), as in step 9 of module M00545.
(8) New starting compound: 4-Methylcatechol => 2-Hydroxy-5-methyl-cis,cis-muconic semialdehyde. 4-Methylcatechol + Oxygen <=> 2-Hydroxy-5-methyl-cis,cis-muconic semialdehyde (R05295, EC 1.13.11.2). Catalysed by catechol 2,3-dioxygenase: AMED_7313.
(9) 2-Hydroxy-5-methyl-cis,cis-muconic semialdehyde => 2-Hydroxy-5-methyl-cis,cis-muconate. Reaction R05353. No gene is listed for this step.
(10) 2-Hydroxy-5-methyl-cis,cis-muconate <=> 2-Oxo-5-methyl-cis-muconate (R05389, EC 5.3.2.6). Catalysed by 4-oxalocrotonate tautomerase: AMED_8858.
(11) 2-Oxo-5-methyl-cis-muconate => 2-Hydroxy-cis-hex-2,4-dienoate. 2-Oxo-5-methyl-cis-muconate <=> 2-Hydroxy-cis-hex-2,4-dienoate + CO2 (R05374, EC 4.1.1.77). Catalysed by 2-oxo-3-hexenedioate decarboxylase: AMED_8622.
(12) 2-Hydroxy-cis-hex-2,4-dienoate => 4-Hydroxy-2-oxohexanoic acid. Reaction R05864. No gene is listed for this step.
(13) 4-Hydroxy-2-oxohexanoic acid => Pyruvate + Propanal. Reaction R05298. No gene is listed for this step.
(14) Propanal => Propanoyl-CoA. Reaction R09097. No gene is listed for this step.

Xylene degradation, xylene => methylbenzoate (module M00537, partly present)
(1) p-Xylene => 4-Methylbenzyl alcohol. Reaction R05288. No gene is listed for this step.
(2) 4-Methylbenzyl alcohol => p-Tolualdehyde. 4-Methylbenzyl alcohol + NAD+ <=> p-Tolualdehyde + NADH + H+ (R05282, EC 1.1.1.90). Catalysed by aryl-alcohol dehydrogenase: AMED_3271.
(3) p-Tolualdehyde => Toluate. p-Tolualdehyde + NADP+ + H2O <=> Toluate + NADPH + H+ (R05289, EC 1.2.1.28). Catalysed by benzaldehyde dehydrogenase (NAD): xylC (AMED_6566).
(4) New starting compound: o-Xylene => 2-Methylbenzyl alcohol. Reaction R05442. No gene is listed for this step.
(5) 2-Methylbenzyl alcohol => 2-Methylbenzaldehyde. 2-Methylbenzyl alcohol + NAD+ <=> 2-Methylbenzaldehyde + NADH + H+ (R05348, EC 1.1.1.90). Catalysed by aryl-alcohol dehydrogenase: AMED_3271.
(6) 2-Methylbenzaldehyde => o-Toluate. 2-Methylbenzaldehyde + NADP+ + H2O <=> o-Toluate + NADPH + H+ (R05663, EC 1.2.1.28). Catalysed by benzaldehyde dehydrogenase (NAD): xylC.
(7) New starting compound: m-Xylene => 3-Methylbenzyl alcohol. Reaction R05443. No gene is listed for this step.
(8) 3-Methylbenzyl alcohol => 3-Methylbenzaldehyde. 3-Methylbenzyl alcohol + NAD+ <=> 3-Methylbenzaldehyde + NADH + H+ (R05347, EC 1.1.1.90). Catalysed by aryl-alcohol dehydrogenase: AMED_3271.
(9) 3-Methylbenzaldehyde => m-Methylbenzoate. 3-Methylbenzaldehyde + NADP+ + H2O <=> m-Methylbenzoate + NADPH + H+ (R05664, EC 1.2.1.28). Catalysed by benzaldehyde dehydrogenase (NAD): xylC.

Toluene degradation, toluene => benzoate (module M00538, partly present)
(1) Toluene => Benzyl alcohol. Reaction R02550. No gene is listed for this step.
(2) Benzyl alcohol => Benzaldehyde. Benzyl alcohol + NAD+ <=> Benzaldehyde + NADH + H+ (R01763, EC 1.1.1.90). Catalysed by aryl-alcohol dehydrogenase: AMED_3271.
(3) Benzaldehyde => Benzoate. Benzaldehyde + NAD+ + H2O <=> Benzoate + NADH + H+ (R01419, EC 1.2.1.28). Catalysed by benzaldehyde dehydrogenase (NAD): xylC.

Catechol ortho-cleavage, catechol => 3-oxoadipate (module M00568, partly present)
(1) Catechol => cis,cis-Muconate. Reaction R00817. No gene is listed for this step.
(2) cis,cis-Muconate <=> (S)-5-Oxo-2,5-dihydrofuran-2-acetate (R06989, EC 5.5.1.1). Catalysed by muconate cycloisomerase: AMED_5071.
(3) (S)-5-Oxo-2,5-dihydrofuran-2-acetate => 2-Oxo-2,3-dihydrofuran-5-acetate. Reaction R06990. No gene is listed for this step.
(4) 2-Oxo-2,3-dihydrofuran-5-acetate => 3-Oxoadipate. 2-Oxo-2,3-dihydrofuran-5-acetate + H2O <=> 3-Oxoadipate (R02991, EC 3.1.1.24). Catalysed by 3-oxoadipate enol-lactonase: pcaD (AMED_1862), pcaD (AMED_7261), pcaD (AMED_7263).

Further reactions
- 2-Hydroxycyclohexane-1-carbonyl-CoA => 2-Oxocyclohexane-1-carbonyl-CoA. 2-Hydroxycyclohexane-1-carbonyl-CoA + NAD+ <=> 2-Oxocyclohexane-1-carbonyl-CoA + NADH + H+ (R05582, EC 1.1.1.-). Catalysed by 2-hydroxycyclohexanecarboxyl-CoA dehydrogenase: badH (AMED_3861), AMED_7144, AMED_7214.
- Succinate + 2-Hydroxy-2,4-pentadienoate => 2-Hydroxy-6-oxonona-2,4-diene-1,9-dioate. 2-Hydroxy-2,4-pentadienoate + Succinate <=> 2-Hydroxy-6-oxonona-2,4-diene-1,9-dioate + H2O (R02603, EC 3.7.1.14). Catalysed by 2-hydroxy-6-oxonona-2,4-dienedioate hydrolase: mhpC.
- 3-Methyl-cis,cis-hexadienedioate <=> 3-Methylmuconolactone (R09229, EC 5.5.1.1). Catalysed by muconate cycloisomerase: AMED_5071.
- 3,4-Dihydroxybenzoate => 3-Carboxy-cis,cis-muconate. 3,4-Dihydroxybenzoate + Oxygen <=> 3-Carboxy-cis,cis-muconate (R01631, EC 1.13.11.3). Catalysed by protocatechuate 3,4-dioxygenase, alpha subunit: pcaG (AMED_1861); protocatechuate 3,4-dioxygenase, beta subunit: pcaH (AMED_1860).
- 3-Carboxy-cis,cis-muconate => 2-Carboxy-2,5-dihydro-5-oxofuran-2-acetate. 2-Carboxy-2,5-dihydro-5-oxofuran-2-acetate <=> 3-Carboxy-cis,cis-muconate (R03307, EC 5.5.1.2). Catalysed by 3-carboxy-cis,cis-muconate cycloisomerase: pcaB (AMED_0321).
- 2-Carboxy-2,5-dihydro-5-oxofuran-2-acetate => 2-Oxo-2,3-dihydrofuran-5-acetate. 2-Carboxy-2,5-dihydro-5-oxofuran-2-acetate <=> 2-Oxo-2,3-dihydrofuran-5-acetate + CO2 (R03470, EC 4.1.1.44). Catalysed by 4-carboxymuconolactone decarboxylase: pcaC (AMED_1863), pcaC (AMED_3716), AMED_5182, AMED_6119, pcaC (AMED_7145), pcaC (AMED_7273), pcaC (AMED_8658).
- 4-Hydroxybenzoate => 3,4-Dihydroxybenzoate. 4-Hydroxybenzoate + Oxygen + NADPH + H+ <=> 3,4-Dihydroxybenzoate + NADP+ + H2O (R01298, EC 1.14.13.2). Catalysed by p-hydroxybenzoate 3-monooxygenase: pobA (AMED_0392), pobA (AMED_1292), pobA (AMED_7579).
- 2,3-Dihydroxytoluene => 2-Hydroxy-6-keto-2,4-heptadienoate. 2,3-Dihydroxytoluene + Oxygen <=> 2-Hydroxy-6-keto-2,4-heptadienoate (R04089, EC 1.13.11.2). Catalysed by catechol 2,3-dioxygenase: AMED_7313.
- 3-Hydroxybenzaldehyde => 3-Hydroxybenzoate. 3-Hydroxybenzaldehyde + NAD+ + H2O <=> 3-Hydroxybenzoate + NADH + H+ (R07667, EC 1.2.1.28). Catalysed by benzaldehyde dehydrogenase (NAD): xylC.
- epsilon-Caprolactone => 6-Hydroxyhexanoic acid. epsilon-Caprolactone + H2O <=> 6-Hydroxyhexanoic acid (R03751, EC 3.1.1.17). Catalysed by gluconolactonase: AMED_1802, AMED_3911.
- Adipate semialdehyde => Adipate. Adipate semialdehyde + NADP+ + H2O <=> Adipate + NADPH + H+ (R05099, EC 1.2.1.4). Catalysed by NADP-dependent aldehyde dehydrogenase: AMED_5971.
- 3,4-Dihydroxy-9,10-secoandrosta-1,3,5(10)-triene-9,17-dione => 3-Hydroxy-5,9,17-trioxo-4,5:9,10-disecoandrosta-1(10),2-dien-4-oate. 3,4-Dihydroxy-9,10-secoandrosta-1,3,5(10)-triene-9,17-dione + Oxygen <=> 3-Hydroxy-5,9,17-trioxo-4,5:9,10-disecoandrosta-1(10),2-dien-4-oate (R04597, EC 1.13.11.25). Catalysed by 3,4-dihydroxy-9,10-secoandrosta-1,3,5(10)-triene-9,17-dione 4,5-dioxygenase: AMED_2524.
- 3-Hydroxy-5,9,17-trioxo-4,5:9,10-disecoandrosta-1(10),2-dien-4-oate => 3-[(3aS,4S,7aS)-7a-Methyl-1,5-dioxo-octahydro-1H-inden-4-yl]propanoate. 3-Hydroxy-5,9,17-trioxo-4,5:9,10-disecoandrosta-1(10),2-dien-4-oate + H2O <=> 3-[(3aS,4S,7aS)-7a-Methyl-1,5-dioxo-octahydro-1H-inden-4-yl]propanoate + (2Z,4Z)-2-Hydroxyhexa-2,4-dienoate (R09883, EC 3.7.1.17). Catalysed by 4,5:9,10-diseco-3-hydroxy-5,9,17-trioxoandrosta-1(10),2-diene-4-oate hydrolase: mhpC (AMED_2523), AMED_7185.
- 3-Vinylcatechol => 2-Hydroxy-6-oxoocta-2,4,7-trienoate. 3-Vinylcatechol + Oxygen <=> 2-Hydroxy-6-oxoocta-2,4,7-trienoate (R05404, EC 1.13.11.2). Catalysed by catechol 2,3-dioxygenase: AMED_7313.
- 2,4-Dichlorophenol => 3,5-Dichlorocatechol. 2,4-Dichlorophenol + Oxygen + NADPH + H+ <=> 3,5-Dichlorocatechol + NADP+ + H2O (R03997, EC 1.14.13.20). Catalysed by 2,4-dichlorophenol 6-monooxygenase: AMED_5991.
- 4-Chlorophenol => 4-Chlorocatechol. 4-Chlorophenol + Oxygen + NADPH + H+ <=> 4-Chlorocatechol + NADP+ + H2O (R05441, EC 1.14.13.20). Catalysed by 2,4-dichlorophenol 6-monooxygenase: AMED_5991.
- 3-(3-Hydroxyphenyl)propanoic acid => 3-(2,3-Dihydroxyphenyl)propanoate. 3-(3-Hydroxyphenyl)propanoic acid + Oxygen + NADH + H+ <=> 3-(2,3-Dihydroxyphenyl)propanoate + H2O + NAD+ (R06786, EC 1.14.13.127). Catalysed by 3-(3-hydroxy-phenyl)propionate hydroxylase: mhpA.
- 3-(2,3-Dihydroxyphenyl)propanoate => 2-Hydroxy-6-oxonona-2,4-diene-1,9-dioate. 3-(2,3-Dihydroxyphenyl)propanoate + Oxygen <=> 2-Hydroxy-6-oxonona-2,4-diene-1,9-dioate (R04376, EC 1.13.11.16). Catalysed by 2,3-dihydroxyphenylpropionate 1,2-dioxygenase: mhpB.
- Phenylpropanoate => cis-3-(Carboxy-ethyl)-3,5-cyclo-hexadiene-1,2-diol. Phenylpropanoate + Oxygen + NADH + H+ <=> cis-3-(Carboxy-ethyl)-3,5-cyclo-hexadiene-1,2-diol + NAD+ (R06782, EC 1.14.12.19). Catalysed by 3-phenylpropionate/trans-cinnamate dioxygenase ferredoxin reductase component: hcaD, AMED_1829, AMED_4383; 3-phenylpropionate/trans-cinnamate dioxygenase ferredoxin component: hcaC.
- 1-Hydroxymethylnaphthalene => 1-Naphthaldehyde. 1-Hydroxymethylnaphthalene + NAD+ <=> 1-Naphthaldehyde + NADH + H+ (R06917, EC 1.1.1.1). Catalysed by alcohol dehydrogenase, propanol-preferring: adh (AMED_3450), adh (AMED_3504).
- (2-Naphthyl)methanol => 2-Naphthaldehyde. (2-Naphthyl)methanol + NAD+ <=> 2-Naphthaldehyde + NADH + H+ (R06927, EC 1.1.1.1). Catalysed by alcohol dehydrogenase, propanol-preferring: adh.

Modules complete in this genome
- Trans-cinnamate degradation, trans-cinnamate => acetyl-CoA (M00545)
